Arnold2014_fum2_Cold_Loopless_Cyclic_Nmin (HAHerrmann/FluxSamplingCol0Fum2): glycine synthesis
Organism: Arabidopsis thaliana
7 reactions and 17 genes.

1. Thr aldolase, EC 4.1.2.5
   Threonine → Acetaldehyde + Glycine  (cytosol)
   Genes: THA1 Closed in the default model.

2. ACD oxidoreductase, EC 1.2.1.3
   NAD+ + H2O, water + Acetaldehyde → H+, proton + Acetate + NADH  (cytosol)
   Genes: ALDH22A1 or ALDH2C4 or ALDH3F1 or ALDH3H1 or ALDH7B4 Closed in the default model.

3. Catalase, EC 1.11.1.6
   2 Hydrogen peroxide → 2 H2O, water + O2, oxygen  (chloroplast)
   Genes: 4*(CAT3 or CAT1 or CAT2)

4. GCA oxidase, EC 1.1.3.15
   O2, oxygen + Glycolate → Glyoxylate + Hydrogen peroxide  (chloroplast)
   Genes: GOX1 or GOX2

5. Ser:GLX aminotransferase, EC 2.6.1.45
   Glyoxylate + Serine → Hydroxypyruvate + Glycine  (chloroplast)
   Genes: 2*(AGT Closed in the default model.

6. GCEA dehydrogenase, EC 1.1.1.29
   Hydroxypyruvate + NADH + H+, proton → Glycerate + NAD+  (chloroplast)
   Genes: HPR Closed in the default model.

7. Glu:GLX aminotransferase, EC 2.6.1.4
   Glutamate + Glyoxylate → alpha-Ketoglutarate, 2-Oxoglutarate + Glycine  (chloroplast)
   Genes: GGT1 or AOAT2

Genes: THA1, ALDH22A1, ALDH2C4, ALDH3F1, ALDH3H1, ALDH7B4, GOX1, GOX2, 4*, CAT3, CAT1, CAT2, 2*, AGT, HPR, GGT1, AOAT2